Path2Models BMID000000141215: Ascorbate and aldarate metabolism
Organism: Acetobacter pasteurianus IFO 3283-26
2 reactions and 2 genes.
The model assigns no subsystems; reactions are grouped by the KEGG pathway of their KEGG reaction, so a group may be only a fragment of its pathway. Arrows are two-way because the pipeline did not curate directions.

1. UDP-glucose:NAD+ 6-oxidoreductase, EC 1.1.1.22
   H2O + UDP-D-glucose(2-) + 2 NAD(+) ⇌ 3 H(+) + 2 NADH(2-) + UDP-alpha-D-glucuronate(3-)  (intracellular)
   Genes: APA26_17690

2. L-Gulono-1,4-lactone lactonohydrolase, EC 3.1.1.17, 3.1.1.25
   H2O + L-gulono-1,4-lactone ⇌ H(+) + L-gulonate  (intracellular)
   Genes: APA26_06170

Genes: APA26_17690, APA26_06170